Glycerolipid metabolism in Lactiplantibacillus plantarum
Subsystem of Lactobacillus plantarum strain RI-203 (Tjmoutinho/Lactobacillus), a genome-scale metabolic model of Lactiplantibacillus plantarum. It holds 4 reactions and 10 genes.
The model file names no subsystems; reactions are grouped by the subsystem or pathway that their identifiers have in BiGG, VMH, KEGG or MetaCyc, so a group may be only a fragment of its pathway.

- ATP + Glycerol <=> ADP + H+ + Glycerol-3-phosphate in the cytosol. ATP:glycerol 3-phosphotransferase (EC 2.7.1.30), encoded by 1590_._623_._peg_._203 or 1590_._623_._peg_._2461.
- NAD + Glycerol <=> NADH + H+ + D-Glyceraldehyde in the cytosol. Glycerol:NAD+ oxidoreductase (EC 1.1.1.-, 1.1.1.1, 1.1.1.21), encoded by 1590_._623_._peg_._1375 or 1590_._623_._peg_._1902 or 1590_._623_._peg_._2420 or 1590_._623_._peg_._2906 or 1590_._623_._peg_._746.
- H2O + NAD + D-Glyceraldehyde => NADH + 2 H+ + Glycerate in the cytosol. D-Glyceraldehyde:NAD+ oxidoreductase (EC 1.2.1.3), encoded by 1590_._623_._peg_._809.
- NAD + 1,3-Propanediol <=> NADH + H+ + 3-Hydroxypropanal in the cytosol. propane-1,3-diol:NAD+ 1-oxidoreductase (EC 1.1.1.202), encoded by (1590_._623_._peg_._1900 or 1590_._623_._peg_._1901) or (1590_._623_._peg_._1900 or 1590_._623_._peg_._1901).